Valine, leucine, and isoleucine metabolism in Enterococcus faecalis B2211
Subsystem of AGORA2 Enterococcus faecalis B2211, a genome-scale metabolic model of Enterococcus faecalis B2211, version 2.01. It holds 14 reactions and 7 genes.

1. (S)-2-methylbutanoyl-CoA:enzyme N6-(dihydrolipoyl)lysine S-(2-methylbutanoyl)transferase (2MEBCOADH), EC 2.3.1.168
   2-methylbutanoyl-CoA(4-) + dihydrolipoamide ⇌ S-(2-Methylbutanoyl)-dihydrolipoamide + CoA  (cytosol)
   Genes: SOC_RS11330
   MetaNetX MNXR80058

2. 3-methylbutanoyl-CoA:enzyme N6-(dihydrolipoyl)lysine (3MEBCOADH), EC 2.3.1.168
   dihydrolipoamide + Isovaleryl-CoA ⇌ S-(2-Methylbutanoyl)-dihydrolipoamide + CoA  (cytosol)
   Genes: SOC_RS11330
   MetaNetX MNXR80105

3. LPAMMBT2, EC 1.2.4.4
   2-Methyl-1-hydroxybutyl-TPP + lipoamide ⇌ S-(2-Methylbutanoyl)-dihydrolipoamide + Thiamine diphosphate  (cytosol)
   Genes: SOC_RS11340 and SOC_RS11335
   MetaNetX MNXR80309

4. Branched-chain alpha-keto acid dehydrogenase, E1 component, beta subunit (EC 1.2.4.4) (3MOBDC2)
   3-methyl-2-oxobutanoate + H+ + Thiamine diphosphate → 2-Methyl-1-hydroxypropyl-TPP + CO2  (cytosol)
   Genes: SOC_RS11340 and SOC_RS11335
   MetaNetX MNXR75110

5. LPAMMPT, EC 1.2.4.4
   2-Methyl-1-hydroxypropyl-TPP + lipoamide ⇌ S-(2-Methylpropanoyl)-dihydrolipoamide + Thiamine diphosphate  (cytosol)
   Genes: SOC_RS11340 and SOC_RS11335
   MetaNetX MNXR80306

6. 2-methylpropanoyl-coa[c]:enzyme N6-(dihydrolipoyl)lysine (DHLCOALT), EC 2.3.1.168
   dihydrolipoamide + isobutyryl-CoA(4-) ⇌ S-(2-Methylpropanoyl)-dihydrolipoamide + CoA  (cytosol)
   Genes: SOC_RS11330
   MetaNetX MNXR79575

7. 3 methyl 2 oxopentanoate decarboxylase (3MOPDC2), EC 1.2.4.4
   3-methyl-2-oxopentanoate + H+ + Thiamine diphosphate → 2-Methyl-1-hydroxybutyl-TPP + CO2  (cytosol)
   Genes: SOC_RS11335 and SOC_RS11340
   MetaNetX MNXR80308

8. 4-methyl-2-oxopentanoate decarboxylase (4MOPDC2), EC 1.2.4.4
   4-methyl-2-oxopentanoate + H+ + Thiamine diphosphate → 3-Methyl-1-hydroxybutyl-TPP + CO2  (cytosol)
   Genes: SOC_RS11340 and SOC_RS11335
   MetaNetX MNXR75112

9. LPAMMBT, EC 1.2.4.4
   3-Methyl-1-hydroxybutyl-TPP + lipoamide ⇌ S-(3-Methylbutanoyl)-dihydrolipoamide + Thiamine diphosphate  (cytosol)
   Genes: SOC_RS11340 and SOC_RS11335
   MetaNetX MNXR80307

10. pyruvatethiamin diphosphate acetaldehydetransferase (ACLS_a), EC 2.2.1.6
   H+ + Pyruvate + Thiamine diphosphate → CO2 + Hydroxy ethyl Thiamin diphosphate  (cytosol)
   Genes: SOC_RS09190 or (SOC_RS09880 and SOC_RS09885)
   MetaNetX MNXR73600

11. Lipoamide synthase (LPAMS), EC 1.2.4.1
   S-Acetyldihydrolipoamide + Thiamine diphosphate → Hydroxy ethyl Thiamin diphosphate + lipoamide  (cytosol)
   Genes: SOC_RS09880 and SOC_RS09885
   MetaNetX MNXR79609

12. Isoleucine Transaminase (ILETA), EC 2.6.1.42
   2-Oxoglutarate + L-isoleucine ⇌ 3-methyl-2-oxopentanoate + L-glutamate  (cytosol)
   Genes: 1157385.3.1804_18.peg
   Rhea 24804; KEGG R02199; MetaNetX MNXR96228

13. Leucine Transaminase (LEUTA), EC 2.6.1.42, 2.6.1.6, 2.6.1.67
   2-Oxoglutarate + L-leucine ⇌ 4-methyl-2-oxopentanoate + L-glutamate  (cytosol)
   Genes: 1157385.3.1804_18.peg
   Rhea 18324; KEGG R01090; MetaNetX MNXR96229

14. Valine Transaminase (VALTA), EC 2.6.1.42, 2.6.1.6
   2-Oxoglutarate + L-valine ⇌ 3-methyl-2-oxobutanoate + L-glutamate  (cytosol)
   Genes: 1157385.3.1804_18.peg
   KEGG R01214; MetaNetX MNXR96230

Genes: SOC_RS11330, SOC_RS11340, SOC_RS11335, SOC_RS09190, SOC_RS09880, SOC_RS09885, 1157385.3.1804_18.peg